One subsystem of Model Exported from COBRA Toolbox (emilpaulitz/PCM), a genome-scale metabolic model of an organism or community that the file does not name: 4 reactions and 2 genes.

reaction | equation | compartment | EC | gene rule | PMID
beta-carotene,reduced ferredoxin [iron-sulfur] cluster:oxygen 3-oxidoreductase | O2, oxygen + 2 H+, proton + 2 Reduced ferredoxin + beta-Carotene -> H2O, water + 2 Oxidized ferredoxin + beta-Cryptoxanthin | chloroplast | 1.14.15.24 | ATws_4_4G32880 | -
beta-cryptoxanthin,reduced ferredoxin [iron-sulfur] cluster:oxygen 3-oxidoreductase | O2, oxygen + 2 H+, proton + 2 Reduced ferredoxin + beta-Cryptoxanthin -> H2O, water + 2 Oxidized ferredoxin + Zeaxanthin | chloroplast | 1.14.15.24 | ATws_4_4G32880 | -
beta-cryptoxanthin,reduced ferredoxin [iron-sulfur] cluster:oxygen 3-oxidoreductase | O2, oxygen + 2 H+, proton + 2 Reduced ferredoxin + beta-Cryptoxanthin -> H2O, water + 2 Oxidized ferredoxin + Zeaxanthin | chloroplast | 1.14.15.24 | ATws_4_5G51150 | -
beta-carotene,reduced ferredoxin [iron-sulfur] cluster:oxygen 3-oxidoreductase | O2, oxygen + 2 H+, proton + 2 Reduced ferredoxin + beta-Carotene -> H2O, water + 2 Oxidized ferredoxin + beta-Cryptoxanthin | chloroplast | 1.14.15.24 | ATws_4_5G51150 | -

Subsystem: MetaCyc:zeaxanthin biosynthesis